KBase model GCF_000018945.1: Propanoate metabolism
Organism: Thermotoga neapolitana DSM 4359
4 reactions and 4 genes.
The model file names no subsystems; reactions are grouped by the subsystem or pathway that their identifiers have in BiGG, VMH, KEGG or MetaCyc, so a group may be only a fragment of its pathway.

- H+ + D-methylmalonyl-CoA -> CO2 + Propionyl-CoA in the cytosol. (S)-methylmalonyl-CoA carboxy-lyase (propanoyl-CoA-forming) (EC 4.1.1.41, 4.1.1.94, 7.2.4.3), encoded by CTN_RS08460.
- Phosphate + Propionyl-CoA <-> CoA + Propionyl phosphate in the cytosol. propanoyl-CoA:phosphate propanoyltransferase (EC 2.3.1.-, 2.3.1.222, 2.3.1.8), encoded by CTN_RS07210.
- ATP + Propionate <-> ADP + Propionyl phosphate in the cytosol. ATP:propanoate phosphotransferase (EC 2.7.2.1, 2.7.2.15), encoded by CTN_RS02020.
- Glycerone-phosphate -> Phosphate + 2-Oxopropanal in the cytosol. glycerone-phosphate phosphate-lyase (methylglyoxal-forming) (EC 4.2.3.3), encoded by CTN_RS06960.